One subsystem of AGORA2 Pseudomonas aeruginosa PABL056, a genome-scale metabolic model of Pseudomonas aeruginosa PABL056, version 2.01: 14 reactions and 12 genes.
Reactions are grouped by the subsystem they have in other AGORA2 strains.

1. N-(Carboxyaminomethyl)urea aminohydrolase
   2 H+ + N-(Carboxyaminomethyl)urea <=> CO2 + N-(Aminomethyl)urea  (cytoplasm)
   Genes: B476_RS0117860 or WP_019485524.1

2. N-(Aminomethyl)urea aminohydrolase
   H2O + N-(Aminomethyl)urea <=> N-(Hydroxymethyl)urea + Ammonium  (cytoplasm)
   Genes: B476_RS0117860 or WP_019485524.1

3. carbamate hydro-lyase, EC 4.2.1.104
   Cyanate + H2O => Carbamate  (cytoplasm)
   Genes: B476_RS0106050 or WP_015503016.1_B or B476_RS0114700 or WP_015503016.1_A

4. carbamate hydro-lyase, EC 4.2.1.104
   Carbamate + 2 H+ <=> CO2 + Ammonium  (cytoplasm)
   Genes: WP_015503016.1_A or B476_RS0114700 or WP_015503016.1_B or B476_RS0106050

5. Cyanate C-N-lyase
   Cyanate + H+ + Bicarbonate <=> Carbamate + CO2  (cytoplasm)
   Genes: B476_RS0114700 or B476_RS0106050 or WP_015503016.1_B or WP_015503016.1_A

6. Nitrogen:(NAD) oxidoreductase (N2O-forming), EC 1.7.2.4
   H+ + Nitrous oxide + NADH => H2O + Nitrogen + NAD+  (cytoplasm)
   Genes: B476_RS0123220

7. Cytochrome cd1 nitrite reductase (EC:1.7.2.1)
   Ferricytochrome c + H2O + Nitric oxide <=> Ferrocytochrome C + 2 H+ + Nitrite  (cytoplasm)
   Genes: 1214916.3.1237_47.peg or 1214916.3.1238_43.peg

8. nitric oxide dioxygenase, EC 1.14.12.17
   NADH + 2 Nitric oxide + 2 O2 => H+ + NAD+ + 2 Nitrate  (cytoplasm)
   Genes: 1214916.3.4509_87.peg

9. nitrate reductase NADH, EC 1.7.1.1
   H+ + NADH + Nitrate => H2O + NAD+ + Nitrite  (cytoplasm)
   Genes: 1214916.3.1100_34.peg

10. nitrate reductase NADPH, EC 1.7.1.3
   H+ + NADPH + Nitrate => H2O + NADP+ + Nitrite  (cytoplasm)
   Genes: 1214916.3.1100_34.peg

11. nitric oxide dioxygenase, EC 1.14.12.17
   NADPH + 2 Nitric oxide + 2 O2 => H+ + NADP+ + 2 Nitrate  (cytoplasm)
   Genes: 1214916.3.4509_87.peg

12. Ureidoglycolate hydrolase, EC 3.5.3.19
   H2O + 2 H+ + (-)-Ureidoglycolate => CO2 + glyoxylate + 2 Ammonium  (cytoplasm)
   Genes: B476_RS0117855

13. Nitrous-oxide:(acceptor) oxidoreductase (NO-forming), periplasmatic
   Menaquinol 8 [cytoplasm] + 2 Nitric oxide [periplasm] <=> H2O [periplasm] + Menaquinone 8 [cytoplasm] + Nitrous oxide [periplasm]

14. Nitrous-oxide reductase (Menaquinol), periplasmatic
   Menaquinone 8 [cytoplasm] + Nitrous oxide [periplasm] => H2O [periplasm] + Menaquinol 8 [cytoplasm] + Nitrogen [periplasm]

Subsystem: Nitrogen metabolism